KBase model GCF_000219725.1: Carotenoid biosynthesis
Organism: Gracilinema caldarium DSM 7334
3 reactions and 1 gene.
The model file names no subsystems; reactions are grouped by the subsystem or pathway that their identifiers have in BiGG, VMH, KEGG or MetaCyc, so a group may be only a fragment of its pathway.

1. Geranylgeranyl-diphosphate:geranylgeranyl-diphosphate geranylgeranyltransferase, EC 2.5.1.32, 2.5.1.99
   2 Geranylgeranyl diphosphate -> PPi + H+ + Prephytoene diphosphate  (cytosol)
   Genes: SPICA_RS08745

2. prephytoene diphosphate:geranylgeranyl-diphosphate geranylgeranyltransferase, EC 2.5.1.32
   Prephytoene diphosphate -> PPi + H+ + 15-cis-Phytoene  (cytosol)
   Genes: SPICA_RS08745

3. prephytoene diphosphate:geranylgeranyl-diphosphate geranylgeranyltransferase, EC 2.5.1.32
   Prephytoene diphosphate -> PPi + H+ + Phytoene  (cytosol)
   Genes: SPICA_RS08745